Oscillatoria-nigro-viridis (paromita98/RECONSTRUCTION-OF-GENOME-SCALE-METABOLIC-MODEL): hydrogen to fumarate electron transfer
Organism: an organism or community that the file does not name
6 reactions and 1 gene.

- Fumarate + Menaquinol 8 => Succinate + Menaquinone 8 in the cytosol. fumarate reductase (EC 1.3.5.1), no gene assigned.
- Succinate + Ubiquinone-8 => Fumarate + Ubiquinol-8 in the cytosol. fumarate reductase complex (i.e. FRD, involved in anaerobic respiration, repressed in aerobic respiration) (EC 1.3.5.1), encoded by NC_019729_1_870793_869066.
- Fumarate + 2-Demethylmenaquinol 8 => Succinate + 2-Demethylmenaquinone 8 in the cytosol. fumarate reductase (EC 1.3.5.1), no gene assigned.
- Succinate + Ubiquinone-6 => Fumarate + Ubiquinol-6 in the cytosol. Succinic dehydrogenase (EC 1.3.5.1), encoded by NC_019729_1_870793_869066.
- Fumarate [cytosol] + mql7 [extracellular space] <=> Succinate [cytosol] + Menaquinone 7 [extracellular space]. succinate dehydrogenase (menaquinol 7:0 proton) (EC 1.3.5.1), no gene assigned.
- Fumarate [cytosol] + methymenaquinol 7 [extracellular space] => Succinate [cytosol] + methylmenaquinone 7 [extracellular space]. succinate dehydrogenase (methylmenaquinol 7: 0proton) (EC 1.3.5.1), no gene assigned.